Tyrosine, Tryptophan, and Phenylalanine Metabolism in Mycobacterium komanii GPK 1020
Subsystem of EMBL GEMs Mycobacterium komanii GPK 1020, a genome-scale metabolic model of Mycobacterium komanii GPK 1020. It holds 19 reactions and 21 genes.
The model file names no subsystems; reactions are grouped by the subsystem or pathway that their identifiers have in BiGG, VMH, KEGG or MetaCyc, so a group may be only a fragment of its pathway.

1. 3-deoxy-D-arabino-heptulosonate 7-phosphate synthetase (DDPA), EC 2.5.1.54
   D-Erythrose 4-phosphate + H2O + Phosphoenolpyruvate → 2-Dehydro-3-deoxy-D-arabino-heptonate 7-phosphate + Phosphate  (cytosol)
   Genes: WP_068297489.1 or WP_090279455.1

2. 3-dehydroquinate synthase (DHQS), EC 4.2.3.4
   2-Dehydro-3-deoxy-D-arabino-heptonate 7-phosphate → 3-Dehydroquinate + Phosphate  (cytosol)
   Genes: WP_090278835.1

3. 3-dehydroquinate dehydratase, irreversible (DHQTi), EC 4.2.1.10
   3-Dehydroquinate → 3-Dehydroshikimate + H2O  (cytosol)
   Genes: WP_090278833.1

4. Shikimate dehydrogenase (SHK3Dr), EC 1.1.1.282
   3-Dehydroshikimate + H+ + NADPH ⇌ NADP+ + Shikimate  (cytosol)
   Genes: WP_090278905.1 or WP_090280340.1

5. Shikimate kinase (SHKK), EC 2.7.1.71
   ATP + Shikimate → ADP + H+ + Shikimate 5-phosphate  (cytosol)
   Genes: WP_090278837.1

6. 3-phosphoshikimate 1-carboxyvinyltransferase (PSCVT), EC 2.5.1.19
   Phosphoenolpyruvate + Shikimate 5-phosphate ⇌ 5-O-(1-Carboxyvinyl)-3-phosphoshikimate + Phosphate  (cytosol)
   Genes: WP_090281604.1

7. Chorismate synthase (CHORS), EC 4.2.3.5
   5-O-(1-Carboxyvinyl)-3-phosphoshikimate → Chorismate + Phosphate  (cytosol)
   Genes: WP_090279130.1

8. Anthranilate synthase (ANS), EC 4.1.3.27
   Chorismate + L-Glutamine → Anthranilate + L-Glutamate + H+ + Pyruvate  (cytosol)
   Genes: WP_090274826.1 or WP_090274901.1

9. Anthranilate phosphoribosyltransferase (ANPRT), EC 2.4.2.18
   Anthranilate + 5-Phospho-alpha-D-ribose 1-diphosphate → Diphosphate + N-(5-Phospho-D-ribosyl)anthranilate  (cytosol)
   Genes: WP_090274146.1

10. Phosphoribosylanthranilate isomerase (irreversible) (PRAIi), EC 5.3.1.24
   N-(5-Phospho-D-ribosyl)anthranilate → 1-(2-Carboxyphenylamino)-1-deoxy-D-ribulose 5-phosphate  (cytosol)
   Genes: WP_090275054.1

11. Indole-3-glycerol-phosphate synthase (IGPS), EC 4.1.1.48
   1-(2-Carboxyphenylamino)-1-deoxy-D-ribulose 5-phosphate + H+ → C'-(3-Indolyl)-glycerol 3-phosphate + CO2 + H2O  (cytosol)
   Genes: WP_090274905.1

12. Tryptophan synthase (indoleglycerol phosphate) (TRPS1), EC 4.2.1.20
   C'-(3-Indolyl)-glycerol 3-phosphate + L-Serine → Glyceraldehyde 3-phosphate + H2O + L-Tryptophan  (cytosol)
   Genes: WP_090274907.1 and WP_090274908.1

13. Tryptophan synthase (indoleglycerol phosphate) (TRPS3), EC 4.2.1.20
   C'-(3-Indolyl)-glycerol 3-phosphate → Glyceraldehyde 3-phosphate + Indole  (cytosol)
   Genes: WP_090274907.1 and WP_090274908.1

14. Tryptophan synthase (indole) (TRPS2), EC 4.2.1.20
   Indole + L-Serine → H2O + L-Tryptophan  (cytosol)
   Genes: WP_090274907.1 and WP_090274908.1

15. Phenylalanine transaminase (PHETA1), EC 2.6.1.9
   2-Oxoglutarate + L-Phenylalanine ⇌ L-Glutamate + Phenylpyruvate  (cytosol)
   Genes: WP_090273818.1 or WP_090275800.1

16. Tyrosine transaminase (TYRTA), EC 2.6.1.1, 2.6.1.5, 2.6.1.57
   2-Oxoglutarate + L-Tyrosine ⇌ 3-(4-Hydroxyphenyl)pyruvate + L-Glutamate  (cytosol)
   Genes: WP_090273818.1 or WP_090275800.1

17. Chorismate mutase (CHORM), EC 5.4.99.5
   Chorismate → Prephenate  (cytosol)
   Genes: WP_090275577.1

18. Prephenate dehydrogenase (PPND), EC 1.3.1.12
   NAD+ + Prephenate → 3-(4-Hydroxyphenyl)pyruvate + CO2 + NADH  (cytosol)
   Genes: WP_090278334.1

19. Prephenate dehydratase (PPNDH), EC 4.2.1.91
   H+ + Prephenate → CO2 + H2O + Phenylpyruvate  (cytosol)
   Genes: WP_090278214.1

Genes: WP_090274146.1, WP_090274826.1, WP_090274901.1, WP_090275577.1, WP_090279130.1, WP_068297489.1, WP_090279455.1, WP_090278835.1, WP_090278833.1, WP_090274905.1, WP_090273818.1, WP_090275800.1, WP_090278334.1, WP_090278214.1, WP_090275054.1, WP_090281604.1, WP_090278905.1, WP_090280340.1, WP_090278837.1, WP_090274907.1, WP_090274908.1